40324.967 (emmamglass/ProbioticsAndWomensHealth): Terpenoid backbone biosynthesis
Organism: Stenotrophomonas maltophilia
10 reactions and 11 genes.
The model file names no subsystems; reactions are grouped by the subsystem or pathway that their identifiers have in BiGG, VMH, KEGG or MetaCyc, so a group may be only a fragment of its pathway.
The model names genes by KEGG entries, such as stes:MG068_03630. These are probably homologs, not this organism's own genes.

- 4--cytidine5-diphospho-2-C-methyl-D-erythritol + ATP <-> 2-phospho-4--cytidine5-diphospho-2-C-methyl-D-erythritol + ADP + H+ in the cytosol. Cdp-Me Kinase (EC 2.7.1.148), encoded by stes:MG068_03630 or rgl:CS053_13765.
- 2-C-methyl-D-erythritol4-phosphate + NADP <-> NADPH + H+ + 1-deoxy-D-xylulose5-phosphate in the cytosol. 1-Deoxy-D-xylulose-5-phosphate isomeroreductase (EC 1.1.1.267), encoded by psim:KR76_10670 or buj:BurJV3_1249.
- 2-C-methyl-D-erythritol2-4-cyclodiphosphate + 2 H+ + 2 Reducedferredoxin <-> H2O + 1-Hydroxy-2-methyl-2-butenyl 4-diphosphate + 2 Oxidizedferredoxin in the cytosol. (E)-4-hydroxy-3-methylbut-2-en-1-yl-diphosphate:oxidized ferredoxin (EC 1.17.7.1), encoded by stes:MG068_07800.
- 1-Hydroxy-2-methyl-2-butenyl 4-diphosphate + NADH + H+ -> DMAPP + H2O + NAD in the cytosol. (E)-4-hydroxy-3-methylbut-2-en-1-yl diphosphate reductase (EC 1.17.1.2), encoded by smz:SMD_1199 or sth:STH1670.
- Isopentenyldiphosphate + DMAPP -> PPi + H+ + Geranyldiphosphate in the cytosol. (2E,6E)-farnesyl diphosphate synthetase (EC 2.5.1.1), encoded by buj:BurJV3_2927.
- Geranyldiphosphate + Isopentenyldiphosphate -> PPi + H+ + Farnesyldiphosphate in the cytosol. (2E,6E)-farnesyl diphosphate synthase (EC 2.5.1.10), encoded by buj:BurJV3_2927.
- 5 Isopentenyldiphosphate + Farnesyldiphosphate -> Farnesylfarnesylgeraniol + 5 PPi + 5 H+ in the cytosol. (2E,6E)-Farnesyl-Diphosphate:Isopentenyl-Diphosphate Farnesyltranstransferase (Adding 5 Isopentenyl Units) (EC 2.5.1.90), encoded by sten:CCR98_05450.
- NADPH + H+ + 1-Hydroxy-2-methyl-2-butenyl 4-diphosphate -> Isopentenyldiphosphate + H2O + NADP in the cytosol. (E)-4-hydroxy-3-methylbut-2-en-1-yl diphosphate reductase (EC 1.17.1.2), encoded by smz:SMD_1199 or sth:STH1670.
- trans,trans,cis-Geranylgeranyl diphosphate + 7 Isopentenyldiphosphate -> 7 PPi + 7 H+ + Bactoprenyl diphosphate in the cytosol. Di-Trans,Poly-Cis-Decaprenyl-Diphosphate:Isopentenyl-Diphosphate (EC 2.5.1.31), encoded by sten:CCR98_06710.
- CMP + 2-C-methyl-D-erythritol2-4-cyclodiphosphate -> 2-phospho-4--cytidine5-diphospho-2-C-methyl-D-erythritol in the cytosol. 2-C-methyl-D-erythritol 2,4-cyclodiphosphate synthase (EC 4.6.1.12), encoded by sml:Smlt1718.